A KEGG organism pathway
Organism: Pandoraea sp. XJJ-1 (Prokaryotes > Bacteria > Betaproteobacteria > Pandoraea)
Genes are placed on KEGG's reference pathway by orthology. The organism may not use every step.
Only part of this genome's gene assignments is listed here.

## Reactions
  Chorismate => Anthranilate. Chorismate + L-Glutamine <=> Anthranilate + Pyruvate + L-Glutamate (R00986, EC 4.1.3.27). Catalysed by anthranilate synthase component I: trpE (OYT13_22335).

This pathway is Phenazine biosynthesis - Pandoraea sp. XJJ-1.
KEGG pathway panx00405
Class: Metabolism > Biosynthesis of other secondary metabolites
